Drug metabolism - cytochrome P450 in Gardnerella vaginalis
Subsystem of 2702.518 (emmamglass/bacterialvaginosis_interactions), a genome-scale metabolic model of Gardnerella vaginalis. It holds 4 reactions and 2 genes.
The model file names no subsystems; reactions are grouped by the subsystem or pathway that their identifiers have in BiGG, VMH, KEGG or MetaCyc, so a group may be only a fragment of its pathway.
The model names genes by KEGG entries, such as gvg:HMPREF0421_20841. These are probably homologs, not this organism's own genes.

reaction | equation | compartment | EC | gene rule | PMID
rxn11834_c: 2-phenyl-1,3-propanediol monocarbamate:NAD+ oxidoreductase | 2-Phenyl-1,3-propanediol monocarbamate + NAD <=> 3-Carbamoyl-2-phenylpropionaldehyde + NADH + H+ | cytosol | 1.1.1.1 | gvg:HMPREF0421_20841 | -
rxn11838_c: 4-hydroxy-5-phenyltetrahydro-1,3-oxazin-2-one:NAD+ oxidoreductase | 4-Hydroxy-5-phenyltetrahydro-1,3-oxazin-2-one + NAD => 5-Phenyl-1,3-oxazinane-2,4-dione + NADH + H+ | cytosol | 1.1.1.1 | gvg:HMPREF0421_20841 | -
rxn11809_c: alcophosphamide:NAD+ oxidoreductase | Aldophosphamide + NADH + H+ <=> Alcophosphamide + NAD | cytosol | 1.1.1.1 | gvg:HMPREF0421_20841 | -
rxn11808_c: 4-Glutathionyl Cyclophosphamide Hydrolase | GSH + Aldophosphamide <=> 4-Glutathionyl cyclophosphamide + H2O | cytosol | 2.5.1.18 | abs:AZOBR_p1130155 | -